UTI89 (PaulineGHG/aucomana): 3,8-divinyl-chlorophyllide a biosynthesis I (aerobic, light-dependent)
Organism: an organism or community that the file does not name
5 reactions and 11 genes.

1. uroporphyrinogen decarboxylase (UROGENDECARBOX-RXN)
   4 H+ + uroporphyrinogen-III -> coproporphyrinogen III + 4 CO2  (cytosol)
   Genes: UTI89_C3822

2. coproporphyrinogen III oxidase, aerobic (RXN0-1461)
   coproporphyrinogen III + 2 H+ + dioxygen -> 2 CO2 + 2 H2O + protoporphyrinogen IX  (cytosol)
   Genes: (UTI89_C2769) or (UTI89_C4034) or (UTI89_C4456) or (UTI89_C3344)

3. protoporphyrinogen oxidase (PROTOPORGENOXI-RXN)
   protoporphyrinogen IX + 3 dioxygen -> protoporphyrin IX + 3 hydrogen peroxide  (cytosol)
   Genes: (UTI89_C4435) or (UTI89_C4361)

4. hypothetical protein YfbK (RXN1F-20)
   ATP + protoporphyrin IX + Mg2+ + H2O -> 3 H+ + Mg-protoporphyrin + phosphate + ADP  (cytosol)
   Genes: (UTI89_C4322) or (UTI89_C2553) or (UTI89_C1573)

5. S-adenosylmethionine-dependent methyltransferase (RXN-MG-PROTOPORPHYRIN-METHYLESTER-SYN)
   S-adenosyl-L-methionine + Mg-protoporphyrin -> S-adenosyl-L-homocysteine + magnesium-protoporphyrin IX 13-monomethyl ester  (cytosol)
   Genes: UTI89_C0993

Genes: UTI89_C4435, UTI89_C4361, UTI89_C0993, UTI89_C2769, UTI89_C4034, UTI89_C4456, UTI89_C3344, UTI89_C4322, UTI89_C2553, UTI89_C1573, UTI89_C3822